Biotin metabolism in Bacillus thuringiensis MC28
Subsystem of Path2Models BMID000000142330, a genome-scale metabolic model of Bacillus thuringiensis MC28. It holds 17 reactions and 22 genes.
The model assigns no subsystems; reactions are grouped by the KEGG pathway of their KEGG reaction, so a group may be only a fragment of its pathway. Arrows are two-way because the pipeline did not curate directions.

1. Biotinyl-5'-AMP:apo-[carboxylase] ligase (AMP-forming) (MNXR48741_i), EC 6.3.4.10, 6.3.4.11, 6.3.4.15, 6.3.4.9
   H(+) + AMP + Holo-[carboxylase] <-> biotinyl-5'-AMP + Apo-[carboxylase]  (intracellular)
   Genes: MC28_0771

2. biotin:CoA ligase (AMP-forming) (MNXR934_i), EC 6.2.1.11, 6.3.4.10, 6.3.4.11, 6.3.4.15, 6.3.4.9
   H(+) + ATP + biotin <-> diphosphate(3-) + biotinyl-5'-AMP  (intracellular)
   Genes: MC28_0771

3. 7,8-Diaminononanoate:carbon-dioxide cyclo-ligase (MNXR1455_i), EC 6.3.3.3
   3 H(+) + dethiobiotin(1-) + ADP + phosphate <-> 7,8-diaminononanoate cation + CO(2) + ATP  (intracellular)
   Genes: MC28_3411

4. 6-Carboxyhexanoyl-CoA:L-alanine C-carboxyhexanoyltransferase (decarboxylating) (MNXR733_i), EC 2.3.1.47
   H(+) + L-alanine zwitterion + pimeloyl-CoA(5-) <-> 8-amino-7-oxononanoic acid zwitterion + CoA + CO(2)  (intracellular)
   Genes: MC28_3410

5. S-Adenosyl-L-methionine:8-amino-7-oxononanoate aminotransferase (MNXR700_i), EC 2.6.1.62
   8-amino-7-oxononanoic acid zwitterion + S-adenosyl-L-methionine <-> 7,8-diaminononanoate cation + S-adenosyl-4-methylthio-2-oxobutanoate  (intracellular)
   Genes: MC28_3412

6. RXN-11484.c (MNXR61376_i), EC 2.3.1.47
   8-amino-7-oxononanoic acid zwitterion + CO(2) + holo-[acyl-carrier protein] <-> Pimelyl-[acyl-carrier protein] + L-alanine zwitterion  (intracellular)
   Genes: MC28_3410

7. pimelyl-[acyl-carrier protein] methyl ester hydrolase (MNXR9407_i), EC 3.1.1.85
   Pimelyl-[acyl-carrier protein] + methanol <-> Pimelyl-[acyl-carrier protein] methyl ester + H2O  (intracellular)
   Genes: MC28_3409

8. pimelyl-[acyl-carrier protein]-methyl-ester:NADP+ oxidoreductase (MNXR61374_i), EC 1.3.1.10
   H(+) + NADPH + Enoylpimeloyl-[acp] methyl ester <-> Pimelyl-[acyl-carrier protein] methyl ester + NADP(+)  (intracellular)
   Genes: MC28_0442

9. 3-hydroxyglutaryl-[acp]-methyl-ester:NADP+ oxidoreductase (MNXR61368_i), EC 1.1.1.100
   H(+) + NADPH + 3-Ketoglutaryl-[acp] methyl ester <-> NADP(+) + 3-Hydroxyglutaryl-[acp] methyl ester  (intracellular)
   Genes: MC28_1164 or MC28_2468 or MC28_2521 or MC28_2704 or MC28_2956 or MC28_3074 or MC28_3901 or MC28_4875 or MC28_F184

10. 3-hydroxyglutaryl-[acp]-methyl-ester hydro-lyase (MNXR61369_i), EC 4.2.1.59
   H2O + Enoylglutaryl-[acp] methyl ester <-> 3-Hydroxyglutaryl-[acp] methyl ester  (intracellular)
   Genes: MC28_2088 or MC28_4515 or MC28_F186

11. glutaryl-[acp]-methyl-ester:NADP+ oxidoreductase (MNXR61370_i), EC 1.3.1.10
   H(+) + NADPH + Enoylglutaryl-[acp] methyl ester <-> NADP(+) + Glutaryl-[acp] methyl ester  (intracellular)
   Genes: MC28_0442

12. glutaryl-[acp]-methyl-ester:malonyl-[acyl-carrier protein] C-acyltransferase (decarboxylating) (MNXR61371_i), EC 2.3.1.179, 2.3.1.41
   CO(2) + holo-[acyl-carrier protein] + 3-Ketopimeloyl-[acp] methyl ester <-> carboxyacetyl-[acyl-carrier protein] + Glutaryl-[acp] methyl ester  (intracellular)
   Genes: MC28_0396 or MC28_F190

13. S-adenosyl-L-methionine:malonyl-CoA O-methyltransferase (MNXR61181_i), EC 2.1.1.197
   H(+) + S-adenosyl-L-homocysteine + Malonyl-[acp] methyl ester <-> S-adenosyl-L-methionine + carboxyacetyl-[acyl-carrier protein]  (intracellular)
   Genes: MC28_3408

14. dethiobiotin:sulfur sulfurtransferase (MNXR59220_i), EC 2.8.1.6
   2 H(+) + dethiobiotin(1-) + 2 S-adenosyl-L-methionine + 2 e(-) + a sulfur acceptor <-> biotin + 2 5'-deoxyadenosine + 2 L-methionine zwitterion  (intracellular)
   Genes: MC28_3407

15. malonyl-[acyl-carrier protein]-methyl-ester:malonyl-[acyl-carrier protein] C-acyltransferase (MNXR61367_i), EC 2.3.1.179, 2.3.1.41
   CO(2) + holo-[acyl-carrier protein] + 3-Ketoglutaryl-[acp] methyl ester <-> carboxyacetyl-[acyl-carrier protein] + Malonyl-[acp] methyl ester  (intracellular)
   Genes: MC28_0396 or MC28_F190

16. 3-hydroxypimeloyl-[acp]-methyl-ester:NADP+ oxidoreductase (MNXR61372_i), EC 1.1.1.100
   H(+) + NADPH + 3-Ketopimeloyl-[acp] methyl ester <-> NADP(+) + 3-Hydroxypimeloyl-[acp] methyl ester  (intracellular)
   Genes: MC28_1164 or MC28_2468 or MC28_2521 or MC28_2704 or MC28_2956 or MC28_3074 or MC28_3901 or MC28_4875 or MC28_F184

17. 3-hydroxypimeloyl-[acp]-methyl-ester hydro-lyase (MNXR61373_i), EC 4.2.1.59
   H2O + Enoylpimeloyl-[acp] methyl ester <-> 3-Hydroxypimeloyl-[acp] methyl ester  (intracellular)
   Genes: MC28_2088 or MC28_4515 or MC28_F186

Genes: MC28_0771, MC28_3407, MC28_3411, MC28_3412, MC28_3410, MC28_3409, MC28_3408, MC28_1164, MC28_2468, MC28_2521, MC28_2704, MC28_2956, MC28_3074, MC28_3901, MC28_4875, MC28_F184, MC28_2088, MC28_4515, MC28_F186, MC28_0442, MC28_0396, MC28_F190